One subsystem of Aliivibrio_sp_S50_bc45_testmultiplegenomes (TheMEMOLab/SalmonMicrobialGenomeAtlas_SMGA), a genome-scale metabolic model of an organism or community that the file does not name: 7 reactions and 7 genes.

1. Formate Dehydrogenase, EC 1.2.1.2
   Formate + Nicotinamide adenine dinucleotide => Carbon dioxide + Nicotinamide adenine dinucleotide - reduced  (cytosol)
   Genes: Aliivibrio_sp._S50_bc45__testmultiplegenomes.RAST.CDS.1977

2. Glyoxylate synthase, reversible
   Coenzyme A + proton + L-malate <=> Acetyl-CoA + glyoxylate + Water  (cytosol)
   Genes: Aliivibrio_sp._S50_bc45__testmultiplegenomes.RAST.CDS.2694

3. Glyoxylate Oxidase
   glyoxylate + Water + Nicotinamide adenine dinucleotide => 2 proton + Nicotinamide adenine dinucleotide - reduced + oxalate(2-)  (cytosol)
   Genes: Aliivibrio_sp._S50_bc45__testmultiplegenomes.RAST.CDS.2385 or Aliivibrio_sp._S50_bc45__testmultiplegenomes.RAST.CDS.1652

4. Glycolate dehydrogenase (NAD), EC 1.1.1.26, 1.1.1.29, 1.1.1.79
   glyoxylate + proton + Nicotinamide adenine dinucleotide - reduced => glycolate + Nicotinamide adenine dinucleotide  (cytosol)
   Genes: Aliivibrio_sp._S50_bc45__testmultiplegenomes.RAST.CDS.367

5. Phosphoglycolate Phosphatase, EC 3.1.3.18
   2-phosphonatoglycolate(3-) + Water => glycolate + hydrogenphosphate  (cytosol)
   Genes: Aliivibrio_sp._S50_bc45__testmultiplegenomes.RAST.CDS.244

6. tartronate semialdehyde reductase irreversible
   2-Hydroxy-3-oxopropanoate + proton + Nicotinamide adenine dinucleotide - reduced => D-glycerate + Nicotinamide adenine dinucleotide  (cytosol)
   Genes: Aliivibrio_sp._S50_bc45__testmultiplegenomes.RAST.CDS.3506

7. tartronate semialdehyde reductase, NADP
   2-Hydroxy-3-oxopropanoate + proton + Nicotinamide adenine dinucleotide phosphate - reduced <=> D-glycerate + Nicotinamide adenine dinucleotide phosphate  (cytosol)
   Genes: Aliivibrio_sp._S50_bc45__testmultiplegenomes.RAST.CDS.3506

Genes: Aliivibrio_sp._S50_bc45__testmultiplegenomes.RAST.CDS.1977, Aliivibrio_sp._S50_bc45__testmultiplegenomes.RAST.CDS.2385, Aliivibrio_sp._S50_bc45__testmultiplegenomes.RAST.CDS.1652, Aliivibrio_sp._S50_bc45__testmultiplegenomes.RAST.CDS.2694, Aliivibrio_sp._S50_bc45__testmultiplegenomes.RAST.CDS.367, Aliivibrio_sp._S50_bc45__testmultiplegenomes.RAST.CDS.244, Aliivibrio_sp._S50_bc45__testmultiplegenomes.RAST.CDS.3506

Subsystem: Glyoxylate and dicarboxylate metabolism